One subsystem of AGORA 1.03 Lysinibacillus fusiformis ZB2, a genome-scale metabolic model of Lysinibacillus fusiformis ZB2: 3 reactions and 3 genes.

reaction | equation | compartment | EC | gene rule | PMID
4-oxalocrotonate tautomerase | 2-Hydroxymuconate ⇌ 4-Oxalocrotonate | cytosol | - | g.25748.CDS.2220 | -
4-carboxymuconolactone decarboxylase | 2-Carboxy-2,5-dihydro-5-oxofuran-2-acetate + proton → 5-Oxo-4,5-dihydrofuran-2-acetate + carbon dioxide | cytosol | 4.1.1.44 | g.25748.CDS.124 | -
muconate cycloisomerase | cis,cis-Muconate + proton ⇌ mucolactone | cytosol | 5.5.1.1 | g.25748.CDS.1713 | -

Subsystem: Benzoate degradation